thioredoxin pathway in an organism or community that the file does not name
Subsystem of filtered-Reactions.tbl (DriesClose/Validation-PaRMMoSaHN), a genome-scale metabolic model of an organism or community that the file does not name. It holds 3 reactions and 1 gene.

- H+ + NADPH + trdox => NADP + trdrd in the cytosol. NADPH:oxidized-thioredoxin oxidoreductase (EC 1.8.1.9, 1.6.4.5), encoded by KMAKEL_10510. KEGG R02016; MetaNetX MNXR104766.
- NADPH + S-Glutathionyl-L-cysteine => NADP + L-Cysteine + GSH in the cytosol. L-cysteine,glutathione:NADP+ oxidoreductase (disulfide-forming) (EC 1.8.1.9, 1.6.4.5), encoded by KMAKEL_10510. KEGG R00900; MetaNetX MNXR106738.
- 2 H+ + 2 NADPH + Methylselenic acid => 2 H2O + 2 NADP + Methaneselenol in the cytosol. methaneselenol:NADP+ oxidoreductase (EC 1.8.1.9, 1.6.4.5), encoded by KMAKEL_10510.